cholesterol biosynthesis (algae, late side-chain reductase) in an organism or community that the file does not name
Subsystem of Prokaryote_Universal (emmamglass/reconstructor), a genome-scale metabolic model of an organism or community that the file does not name. It holds 11 reactions.
The model file names no subsystems; reactions are grouped by the subsystem or pathway that their identifiers have in BiGG, VMH, KEGG or MetaCyc, so a group may be only a fragment of its pathway.

1. cycloeucalenol lyase (cyclopropane-decyclizing), EC 5.5.1.-
   (3beta,9beta)-4beta-demethyl-9,19-cyclolanost-24-en-3-ol <-> 29-norlanosterol  (cytosol)

2. sterol,NADPH:oxygen oxidoreductase (14-methyl cleaving), EC 1.14.13.70
   3 NADPH + 3 O2 + 2 H+ + 29-norlanosterol -> 4 H2O + 3 NADP + Formate + 4alpha-methyl-5alpha-cholesta-8,14,24-trien-3beta-ol  (cytosol)

3. 4alpha,14alpha-dimethyl-5alpha-cholesta-8,24-dien-3beta-ol 14-demethylase
   3 O2 + 3 Red-NADPH-Hemoprotein-Reductases + 29-norlanosterol <-> 4 H2O + Formate + 4 H+ + 3 Flavin + 4alpha-methyl-5alpha-cholesta-8,14,24-trien-3beta-ol  (cytosol)

4. sterol,NADPH:oxygen oxidoreductase (14-methyl cleaving), EC 1.3.1.-
   3 NADPH + 4alpha-methyl-5alpha-cholesta-8,14,24-trien-3beta-ol -> 3 NADP + H+ + 4-methylzymosterol  (cytosol)

5. RXN-11884, EC 5.3.3.5
   4-methylzymosterol <-> 24-dehydrolophenol  (cytosol)

6. RXN-11884, EC 5.3.3.5
   4-methylzymosterol <-> 24-dehydrolophenol  (cytosol)

7. RXN-11884, EC 5.3.3.5
   4-methylzymosterol <-> 24-dehydrolophenol  (cytosol)

8. rxn45734_c
   3 O2 + 5 H+ + 24-dehydrolophenol + 6 FERROCYTOCHROME-B5 <-> 4 H2O + 4alpha-carboxy-5alpha-cholesta-7,24-dien-3beta-ol + 6 Cytochromes-B-Oxidized  (cytosol)

9. RXN-11959, EC 1.1.1.-
   NAD + 4alpha-carboxy-5alpha-cholesta-7,24-dien-3beta-ol -> NADH + CO2 + 5alpha-cholesta-7,24-dien-3-one  (cytosol)

10. RXN-11961, EC 1.1.1.-
   NADPH + H+ + 5alpha-cholesta-7,24-dien-3-one <-> NADP + 5alpha-Cholesta-7,24-dien-3beta-ol  (cytosol)

11. Sterol,Nadph:Oxygen Oxidoreductase (14-Methyl Cleaving)
   NADP + 4-methylzymosterol <-> NADPH + H+ + 4alpha-methyl-5alpha-cholesta-8,14,24-trien-3beta-ol  (cytosol)